AGORA2 Helicobacter pylori GAM201Ai: Lipopolysaccharide biosynthesis
Organism: Helicobacter pylori GAM201Ai
31 reactions and 22 genes.
Reactions are grouped by the subsystem they have in other AGORA2 strains.

1. 3-deoxy-D-manno-octulosonic-acid 8-phosphate synthease, reversible (KDOPSr), EC 2.5.1.55
   D-Arabinose 5-phosphate + H2O + Phosphoenolpyruvate <-> 3-Deoxy-D-manno-octulosonate 8-phosphate + phosphate  (cytoplasm)
   Genes: HMPREF1403_RS06075

2. 3-deoxy-manno-octulosonate-8-phosphatase (KDOPP), EC 3.1.3.45
   H2O + 3-Deoxy-D-manno-octulosonate 8-phosphate -> 3-Deoxy-D-manno-2-octulosonate + phosphate  (cytoplasm)
   Genes: HMPREF1403_RS05965

3. 3-deoxy-manno-octulosonate cytidylyltransferase (KDOCT2), EC 2.7.7.38
   CTP + 3-Deoxy-D-manno-2-octulosonate -> CMP-3-deoxy-D-manno-octulosonate + Diphosphate  (cytoplasm)
   Genes: HMPREF1403_RS05020 or WP_001933927.1 or HMPREF1403_RS07145 or WP_001934386.1 or HMPREF1403_RS0102365

4. 3-deoxy-D-manno-octulosonic acid transferase (CDOSKT), EC 2.4.99.13
   CMP-3-deoxy-D-manno-octulosonate + KDO-lipid IV(A) <-> CMP + H+ + KDO(2)-lipid IV(A)  (cytoplasm)

5. Endotoxin Synthesis (lauroyl transferase) (EDTXS1), EC 2.3.1.-
   Dodecanoyl-ACP (n-C12:0ACP) + KDO(2)-lipid IV(A) -> acyl carrier protein + KDO(2)-lipid IV(A) with laurate  (cytoplasm)
   Genes: WP_025453122.1 or HMPREF1403_RS05270

6. Endotoxin Synthesis (myristoyl transferase) (EDTXS2), EC 2.3.1.-
   KDO(2)-lipid IV(A) with laurate + Myristoyl-ACP (n-C14:0ACP) -> acyl carrier protein + KDO(2)-lipid (A)  (cytoplasm)

7. heptosyltransferase I (LPS core synthesis) (HEPT1), EC 2.4.1.-
   ADP-L-glycero-D-manno-heptose + KDO(2)-lipid (A) -> ADP + H+ + heptosyl-kdo2-lipidA  (cytoplasm)
   Genes: HMPREF1403_RS05265 or WP_001933986.1

8. heptosyltransferase II (LPS core synthesis) (HEPT2), EC 2.4.1.-
   ADP-L-glycero-D-manno-heptose + heptosyl-kdo2-lipidA -> ADP + H+ + heptosyl-heptosyl-kdo2-lipidA  (cytoplasm)
   Genes: HMPREF1403_RS03375 or HMPREF1403_RS03835

9. LPS heptose kinase I (LPS core synthesis) (HEPK1), EC 2.7.1.166
   ATP + heptosyl-heptosyl-kdo2-lipidA -> ADP + H+ + phospho-heptosyl-heptosyl-kdo2-lipidA  (cytoplasm)

10. heptosyltransferase III (LPS core synthesis) (HEPT3), EC 2.4.1.-
   ADP-L-glycero-D-manno-heptose + phospho-heptosyl-heptosyl-kdo2-lipidA -> ADP + H+ + heptosyl-phospho-heptosyl-heptosyl-kdo2-lipidA  (cytoplasm)

11. LPS heptose kinase II (LPS core synthesis) (HEPK2), EC 2.7.1.167
   ATP + heptosyl-phospho-heptosyl-heptosyl-kdo2-lipidA -> ADP + H+ + phospho-heptosyl-phospho-heptosyl-heptosyl-kdo2-lipidA  (cytoplasm)

12. 3-deoxy-D-manno-octulosonic acid transferase III (LPS core biosynthesis) (MOAT3C), EC 2.4.99.12
   CMP-3-deoxy-D-manno-octulosonate + phospho-heptosyl-phospho-heptosyl-heptosyl-kdo2-lipidA -> CMP + H+ + kdo-phospho-heptosyl-phospho-heptosyl-heptosyl-kdo2-lipidA  (cytoplasm)

13. rhamnosyltransferase I (LPS core biosynthesis) (RHAT1), EC 2.4.1.-
   dTDP-L-rhamnose + kdo-phospho-heptosyl-phospho-heptosyl-heptosyl-kdo2-lipidA -> dTDP + H+ + inner core oligosaccharide lipid A (E coli)  (cytoplasm)

14. glucosyltransferase I (LPS core synthesis) (GLCTR1), EC 2.4.1.-
   inner core oligosaccharide lipid A (E coli) + UDPglucose -> glucosyl-inner core oligosaccharide lipid A + H+ + UDP  (cytoplasm)

15. galactosyltransferase I (LPS core synthesis) (GALT1), EC 2.4.1.-
   glucosyl-inner core oligosaccharide lipid A + UDPglucose -> galactosyl-glucosyl-inner core oligosaccharide lipid A + H+ + UDP  (cytoplasm)

16. glucosyltransferase II (LPS core synthesis) (GLCTR2), EC 2.4.1.-
   galactosyl-glucosyl-inner core oligosaccharide lipid A + UDPglucose -> glucosyl-galactosyl-glucosyl-inner core oligosaccharide lipid A + H+ + UDP  (cytoplasm)

17. glucosyltransferase III (LPS core synthesis) (GLCTR3), EC 2.4.1.-
   glucosyl-galactosyl-glucosyl-inner core oligosaccharide lipid A + UDPglucose -> glucosyl-glucosyl-galactosyl-glucosyl-inner core oligosaccharide lipid A + H+ + UDP  (cytoplasm)

18. heptosyltransferase IV (LPS core synthesis) (HEPT4), EC 2.4.1.56
   ADP-L-glycero-D-manno-heptose + glucosyl-glucosyl-galactosyl-glucosyl-inner core oligosaccharide lipid A -> ADP + core oligosaccharide lipid A + H+  (cytoplasm)

19. 3-deoxy-D-manno-octulosonic acid transferase (MOAT), EC 2.4.99.12
   CMP-3-deoxy-D-manno-octulosonate + 2,3,23-Tetrakis(beta-hydroxymyristoyl)-D-glucosaminyl-1,6-beta-D-glucosamine 1,4-bisphosphate -> CMP + H+ + KDO-lipid IV(A)  (cytoplasm)

20. 3-Deoxy-D-manno-octulosonate synthase (KDOS), EC 4.1.2.23
   D-Arabinose + Pyruvate -> 3-Deoxy-D-manno-2-octulosonate  (cytoplasm)

21. sedoheptulose 7-phosphate isomerase (reversible) (S7PIr), EC 5.3.1.-
   Sedoheptulose 7-phosphate <-> D-Glycero-D-manno-heptose 7-phosphate  (cytoplasm)

22. D-glycero-D-manno-heptose 7-phosphate kinase (GMHEPK), EC 2.7.1.167, 2.7.7.70
   ATP + D-Glycero-D-manno-heptose 7-phosphate -> ADP + D-Glycero-D-manno-heptose 1,7-bisphosphate + H+  (cytoplasm)

23. D-glycero-D-manno-heptose 1,7-bisphosphate phosphatase (GMHEPPA), EC 3.1.3.82, 3.1.3.83
   D-Glycero-D-manno-heptose 1,7-bisphosphate + H2O -> D-Glycero-D-manno-heptose 1-phosphate + phosphate  (cytoplasm)
   Genes: HMPREF1403_RS07300

24. D-glycero-D-manno-hepose 1-phosphate adenyltransferase (GMHEPAT), EC 2.7.1.167, 2.7.7.70
   ATP + D-Glycero-D-manno-heptose 1-phosphate + H+ -> ADP-D-glycero-D-manno-heptose + Diphosphate  (cytoplasm)

25. ADP-D-glycero-D-manno-heptose epimerase (AGMHE), EC 5.1.3.20
   ADP-D-glycero-D-manno-heptose -> ADP-L-glycero-D-manno-heptose  (cytoplasm)
   Genes: HMPREF1403_RS07305

26. dTDP-4-dehydrorhamnose reductase, reversible (TDPDRRr), EC 1.1.1.133
   dTDP-4-dehydro-6-deoxy-L-mannose(2-) + H+ + NADPH <-> dTDP-L-rhamnose + NADP+  (cytoplasm)

27. UDP-3-O-acetylglucosamine deacetylase (UHGADA), EC 3.5.1.108
   H2O + UDP-3-O-(3-hydroxytetradecanoyl)-N-acetylglucosamine -> Acetate + UDP-3-O-(3-hydroxytetradecanoyl)-D-glucosamine  (cytoplasm)
   Genes: WP_001933680.1 or HMPREF1403_RS02995

28. UDP-3-O-(3-hydroxymyristoyl)glucosamine acyltransferase (U23GAAT), EC 2.3.1.191
   (R)-3-Hydroxytetradecanoyl-[acyl-carrier protein] + UDP-3-O-(3-hydroxytetradecanoyl)-D-glucosamine -> acyl carrier protein + H+ + UDP-2,3-bis(3-hydroxytetradecanoyl)glucosamine  (cytoplasm)
   Genes: HMPREF1403_RS07050

29. Lipid A disaccaride synthase (LPADSS), EC 2.4.1.182
   2,3-Bis(3-hydroxytetradecanoyl)-beta-D-glucosaminyl 1-phosphate + UDP-2,3-bis(3-hydroxytetradecanoyl)glucosamine -> H+ + Lipid A Disaccharide + UDP  (cytoplasm)
   Genes: WP_001934416.1 or HMPREF1403_RS07265

30. Tetraacyldisaccharide 4kinase (TDSK), EC 2.7.1.130
   ATP + Lipid A Disaccharide -> ADP + H+ + 2,3,23-Tetrakis(beta-hydroxymyristoyl)-D-glucosaminyl-1,6-beta-D-glucosamine 1,4-bisphosphate  (cytoplasm)
   Genes: WP_001933583.1 or HMPREF1403_RS02690

31. UDP-sugar hydrolase (USHD), EC 3.6.1.45
   H2O + UDP-2,3-bis(3-hydroxytetradecanoyl)glucosamine -> 2 H+ + 2,3-Bis(3-hydroxytetradecanoyl)-beta-D-glucosaminyl 1-phosphate + UMP  (cytoplasm)

Genes: HMPREF1403_RS07305, WP_025453122.1, HMPREF1403_RS05270, HMPREF1403_RS07300, HMPREF1403_RS05265, WP_001933986.1, HMPREF1403_RS03375, HMPREF1403_RS03835, HMPREF1403_RS05020, WP_001933927.1, HMPREF1403_RS07145, WP_001934386.1, HMPREF1403_RS0102365, HMPREF1403_RS05965, HMPREF1403_RS06075, WP_001934416.1, HMPREF1403_RS07265, WP_001933583.1, HMPREF1403_RS02690, HMPREF1403_RS07050, WP_001933680.1, HMPREF1403_RS02995